A KEGG organism pathway
Organism: Pleionea litopenaei (Prokaryotes > Bacteria > other Gammaproteobacteria > Pleionea) (part 5 of 7)
Projected from a reference pathway through KEGG orthologs, so not all of it need apply to this organism.

## Reaction sequence 78 (genes listed for only part of it)
2) UDP-N-acetyl-2-amino-2-deoxy-D-glucuronate <=> UDP-N-acetyl-D-galactosaminuronic acid. Reaction R08706. No gene is listed for this step.
3) From the substrate of step 1: UDP-N-acetyl-alpha-D-glucosamine <=> UDP-N-acetyl-D-galactosamine. Reaction R00418. No gene is listed for this step.
4) UDP-N-acetyl-D-galactosamine <=> UDP-N-acetyl-D-galactosaminuronic acid. UDP-N-acetyl-D-galactosamine + 2 NAD+ + H2O <=> UDP-N-acetyl-D-galactosaminuronic acid + 2 NADH + 2 H+ (R06894, EC 1.1.1.-). Catalysed by UDP-N-acetyl-D-glucosamine/UDP-N-acetyl-D-galactosamine dehydrogenase: Q9312_05780.

## Further reactions
* 3-Hydroxypropionyl-CoA <=> Propenoyl-CoA. 3-Hydroxypropionyl-CoA <=> Propenoyl-CoA + H2O (R03045, EC 4.2.1.17). Catalysed by 3-hydroxyacyl-CoA dehydrogenase / enoyl-CoA hydratase / 3-hydroxybutyryl-CoA epimerase: fadJ; 3-hydroxyacyl-CoA dehydrogenase / enoyl-CoA hydratase / 3-hydroxybutyryl-CoA epimerase / enoyl-CoA isomerase: fadB.
* Propenoyl-CoA <=> Propanoyl-CoA. Propanoyl-CoA + NADP+ <=> Propenoyl-CoA + NADPH + H+ (R00919, EC 1.3.1.-). Catalysed by acrylyl-CoA reductase (NADPH): Q9312_18335.
* L-erythro-3-Methylmalyl-CoA <=> 2-Methylfumaryl-CoA. L-erythro-3-Methylmalyl-CoA <=> 2-Methylfumaryl-CoA + H2O (R05076, EC 4.2.1.148). Catalysed by 2-methylfumaryl-CoA hydratase: Q9312_08220.
* 2-Hydroxymuconate semialdehyde <=> 2-Hydroxymuconate. 2-Hydroxymuconate semialdehyde + NAD+ + H2O <=> 2-Hydroxymuconate + NADH + H+ (R02762, EC 1.2.1.85). Catalysed by aminomuconate-semialdehyde/2-hydroxymuconate-6-semialdehyde dehydrogenase: Q9312_09560.
* 2-Hydroxy-5-methyl-cis,cis-muconic semialdehyde <=> 2-Hydroxy-5-methyl-cis,cis-muconate. 2-Hydroxy-5-methyl-cis,cis-muconic semialdehyde + NAD+ + H2O <=> 2-Hydroxy-5-methyl-cis,cis-muconate + NADH + H+ (R05353, EC 1.2.1.85). Catalysed by aminomuconate-semialdehyde/2-hydroxymuconate-6-semialdehyde dehydrogenase: Q9312_09560.
* 3-Oxo-OPC8-CoA <=> OPC6-CoA. OPC6-CoA + Acetyl-CoA <=> CoA + 3-Oxo-OPC8-CoA (R07891, EC 2.3.1.16). Catalysed by acetyl-CoA acyltransferase: fadI, fadA.
* 3-Oxo-OPC6-CoA <=> OPC4-CoA. OPC4-CoA + Acetyl-CoA <=> CoA + 3-Oxo-OPC6-CoA (R07895, EC 2.3.1.16). Catalysed by acetyl-CoA acyltransferase: fadI, fadA.
* 3-Oxo-OPC4-CoA <=> (+)-7-Isojasmonic acid CoA. (+)-7-Isojasmonic acid CoA + Acetyl-CoA <=> CoA + 3-Oxo-OPC4-CoA (R07899, EC 2.3.1.16). Catalysed by acetyl-CoA acyltransferase: fadI, fadA.
* Pyruvate <=> Phosphoenolpyruvate. ATP + Pyruvate + H2O <=> AMP + Phosphoenolpyruvate + Orthophosphate (R00199, EC 2.7.9.2). Catalysed by pyruvate, water dikinase: ppsA (Q9312_01340).
* Acetoacetyl-CoA <=> (R)-3-Hydroxybutanoyl-CoA. (R)-3-Hydroxybutanoyl-CoA + NADP+ <=> Acetoacetyl-CoA + NADPH + H+ (R01977, EC 1.1.1.36). Catalysed by acetoacetyl-CoA reductase: phbB (Q9312_17120).
* L-Malyl-CoA <=> (S)-Malate. L-Malyl-CoA + H2O <=> (S)-Malate + CoA (R10612, EC 3.1.2.30). Catalysed by (3S)-malyl-CoA thioesterase: Q9312_08215.
* 2-Oxoglutarate <=> L-Glutamate. L-Glutamate + NADP+ + H2O <=> 2-Oxoglutarate + Ammonia + NADPH + H+ (R00248, EC 1.4.1.13, 1.4.1.4). Catalysed by glutamate dehydrogenase (NADP+): gdhA (Q9312_16080); glutamate synthase (NADPH) large chain: gltB (Q9312_17915); glutamate synthase (NADPH) small chain: Q9312_17910.
* D-Erythrose 4-phosphate + Glycerone phosphate <=> Sedoheptulose 1,7-bisphosphate. Sedoheptulose 1,7-bisphosphate <=> Glycerone phosphate + D-Erythrose 4-phosphate (R01829, EC 4.1.2.13). Catalysed by fructose-bisphosphate aldolase, class II: fba.
* 5'-Methylthioadenosine <=> S-Methyl-5-thio-D-ribose 1-phosphate. 5'-Methylthioadenosine + Orthophosphate <=> Adenine + S-Methyl-5-thio-D-ribose 1-phosphate (R01402, EC 2.4.2.28). Catalysed by purine-nucleoside/S-methyl-5'-thioadenosine phosphorylase / adenosine deaminase: pgeF.
* S-Methyl-5-thio-D-ribose 1-phosphate <=> S-Methyl-5-thio-D-ribulose 1-phosphate (R04420, EC 5.3.1.23). Catalysed by methylthioribose-1-phosphate isomerase: mtnA (Q9312_07730).
* trans-Anhydromevalonate 5-phosphate <=> Isopentenyl phosphate. trans-Anhydromevalonate 5-phosphate <=> Isopentenyl phosphate + CO2 (R12895, EC 4.1.1.126). Catalysed by flavin prenyltransferase: Q9312_06875.
* 5-Oxopentanoate <=> Glutarate. 5-Oxopentanoate + NAD+ + H2O <=> Glutarate + NADH + H+ (R02401, EC 1.2.1.20). Catalysed by succinate-semialdehyde dehydrogenase / glutarate-semialdehyde dehydrogenase: Q9312_13670.
* Glutarate <=> Glutaryl-CoA. Glutarate + Succinyl-CoA <=> Glutaryl-CoA + Succinate (R13035, EC 2.8.3.-). Catalysed by glutaryl-CoA transferase: Q9312_00220.
* Glutaryl-CoA <=> Crotonoyl-CoA. Glutaryl-CoA + Electron-transferring flavoprotein <=> Crotonoyl-CoA + Reduced electron-transferring flavoprotein + CO2 (R02488, EC 1.3.8.6). Catalysed by glutaryl-CoA dehydrogenase: Q9312_04230.
* 1,4-Dihydroxy-2-naphthoyl-CoA <=> 1,4-Dihydroxy-2-naphthoate. 1,4-Dihydroxy-2-naphthoyl-CoA + H2O <=> 1,4-Dihydroxy-2-naphthoate + CoA (R07262, EC 3.1.2.28). Catalysed by 1,4-dihydroxy-2-naphthoyl-CoA hydrolase: Q9312_10955.
* L-Lysine <=> D-Lysine (R00460, EC 5.1.1.10). Catalysed by amino-acid racemase: Q9312_09760.
* L-2-Aminoadipate 6-semialdehyde <=> L-2-Aminoadipate (R13037). Catalysed by L-aminoadipate-semialdehyde dehydrogenase: Q9312_03710.
* 2-Phosphoglycolate <=> Glycolate. 2-Phosphoglycolate + H2O <=> Glycolate + Orthophosphate (R01334, EC 3.1.3.18). Catalysed by phosphoglycolate phosphatase: Q9312_02025.
* 1,4-Dihydroxy-2-naphthoate + all-trans-Polyprenyl diphosphate <=> Demethylmenaquinol. all-trans-Polyprenyl diphosphate + 1,4-Dihydroxy-2-naphthoate <=> Demethylmenaquinol + Diphosphate + CO2 (R10757, EC 2.5.1.74). Catalysed by 1,4-dihydroxy-2-naphthoate polyprenyltransferase: Q9312_16935.
* Demethylmenaquinol <=> Menaquinol. Demethylmenaquinol + S-Adenosyl-L-methionine <=> Menaquinol + S-Adenosyl-L-homocysteine (R09736, EC 2.1.1.163). Catalysed by demethylmenaquinone methyltransferase / 2-methoxy-6-polyprenyl-1,4-benzoquinol methylase: ubiE.
* trans-Cinnamate <=> cis-3-(3-Carboxyethenyl)-3,5-cyclohexadiene-1,2-diol. trans-Cinnamate + Oxygen + NADH + H+ <=> cis-3-(3-Carboxyethenyl)-3,5-cyclohexadiene-1,2-diol + NAD+ (R06783, EC 1.14.12.19). Catalysed by 3-phenylpropionate/trans-cinnamate dioxygenase ferredoxin reductase component: Q9312_13625.
* 5-Carboxy-2-pentenoyl-CoA <=> (3S)-3-Hydroxyadipyl-CoA. 5-Carboxy-2-pentenoyl-CoA + H2O <=> (3S)-3-Hydroxyadipyl-CoA (R06942, EC 4.2.1.17). Catalysed by 3-hydroxyacyl-CoA dehydrogenase / enoyl-CoA hydratase / 3-hydroxybutyryl-CoA epimerase: fadJ; 3-hydroxyacyl-CoA dehydrogenase / enoyl-CoA hydratase / 3-hydroxybutyryl-CoA epimerase / enoyl-CoA isomerase: fadB.
* (3S)-3-Hydroxyadipyl-CoA <=> 3-Oxoadipyl-CoA. (3S)-3-Hydroxyadipyl-CoA + NAD+ <=> 3-Oxoadipyl-CoA + NADH + H+ (R06941, EC 1.1.1.35). Catalysed by 3-hydroxyacyl-CoA dehydrogenase / enoyl-CoA hydratase / 3-hydroxybutyryl-CoA epimerase: fadJ; 3-hydroxyacyl-CoA dehydrogenase / enoyl-CoA hydratase / 3-hydroxybutyryl-CoA epimerase / enoyl-CoA isomerase: fadB.
* 3-Oxoadipyl-CoA <=> Succinyl-CoA. Succinyl-CoA + Acetyl-CoA <=> CoA + 3-Oxoadipyl-CoA (R00829, EC 2.3.1.16). Catalysed by acetyl-CoA acyltransferase: fadI, fadA.
* Coproporphyrin III <=> Fe-coproporphyrin III. Fe-coproporphyrin III + 2 H+ <=> Coproporphyrin III + Fe2+ (R11329, EC 4.99.1.9). Catalysed by protoporphyrin/coproporphyrin ferrochelatase: hemH.
* Oxaloacetate <=> Phosphoenolpyruvate. ATP + Oxaloacetate <=> ADP + Phosphoenolpyruvate + CO2 (R00341, EC 4.1.1.49). Catalysed by phosphoenolpyruvate carboxykinase (ATP): Q9312_01170.
* Oxaloacetate <=> L-Aspartate. L-Aspartate + 2-Oxoglutarate <=> Oxaloacetate + L-Glutamate (R00355, EC 2.6.1.1). Catalysed by aspartate aminotransferase: Q9312_06850; aspartate aminotransferase: Q9312_18635.
* N-Acetyl-L-citrulline <=> L-Citrulline. N-Acetyl-L-citrulline + H2O <=> Acetate + L-Citrulline (R09107, EC 3.5.1.16). Catalysed by acetylornithine deacetylase: argE.
* Anthraniloyl-CoA <=> 2-Methylquinolin-4-ol. Anthraniloyl-CoA + 2 Malonyl-CoA <=> 2-Methylquinolin-4-ol + 3 CO2 + 3 CoA (R12049, EC 2.3.1.-). Catalysed by acyl carrier protein: acpP (Q9312_02065).
* Indoleglycerol phosphate <=> Indole. Indoleglycerol phosphate <=> Indole + D-Glyceraldehyde 3-phosphate (R02340, EC 4.2.1.20). Catalysed by tryptophan synthase alpha chain: trpA; tryptophan synthase beta chain: trpB.
* Acetate <=> Acetyl-CoA. ATP + Acetate + CoA <=> AMP + Diphosphate + Acetyl-CoA (R00235, EC 6.2.1.1). Catalysed by acetyl-CoA synthetase: acs (Q9312_04580), acs (Q9312_15355).
* 2-Aminomuconate semialdehyde <=> 2-Aminomuconate. 2-Aminomuconate semialdehyde + NAD+ + H2O <=> 2-Aminomuconate + H+ + NADH (R03889, EC 1.2.1.32). Catalysed by aminomuconate-semialdehyde/2-hydroxymuconate-6-semialdehyde dehydrogenase: Q9312_09560.
* L-Lysine <=> Cadaverine. L-Lysine <=> Cadaverine + CO2 (R00462, EC 4.1.1.18). Catalysed by lysine decarboxylase: Q9312_16110.
* Thiamin monophosphate <=> Thiamine. Thiamin monophosphate + H2O <=> Thiamine + Orthophosphate (R02135, EC 3.1.3.1, 3.1.3.100). Catalysed by alkaline phosphatase: Q9312_14485; ribosome biogenesis GTPase / thiamine phosphate phosphatase: rsgA (Q9312_08785), rsgA (Q9312_12525).
* UDP-N-acetyl-alpha-D-glucosamine <=> UDP-2-acetamido-4-dehydro-2,6-dideoxyglucose. UDP-N-acetyl-alpha-D-glucosamine <=> UDP-2-acetamido-4-dehydro-2,6-dideoxyglucose + H2O (R10266, EC 4.2.1.135). Catalysed by UDP-N-acetylglucosamine 4,6-dehydratase: Q9312_18975.
* 3-Ureidopropionate <=> beta-Alanine. 3-Ureidopropionate + H2O <=> beta-Alanine + CO2 + Ammonia (R00905, EC 3.5.1.6). Catalysed by beta-ureidopropionase / N-carbamoyl-L-amino-acid hydrolase: Q9312_16860.
* (R)-3-Ureidoisobutyrate <=> (R)-3-Amino-2-methylpropanoate. (R)-3-Ureidoisobutyrate + H2O <=> (R)-3-Amino-2-methylpropanoate + CO2 + Ammonia (R04666, EC 3.5.1.6). Catalysed by beta-ureidopropionase / N-carbamoyl-L-amino-acid hydrolase: Q9312_16860.
* Amylose <=> Starch (R02110, EC 2.4.1.18). Catalysed by 1,4-alpha-glucan branching enzyme: glgB (Q9312_17155).
* Starch <=> Maltodextrin. Starch + n H2O <=> (n+1) Maltodextrin (R11261, EC 3.2.1.68). Catalysed by isoamylase: glgX (Q9312_17160).
* L-Threonine <=> 2-Oxobutanoate. L-Threonine <=> 2-Oxobutanoate + Ammonia (R00996, EC 4.3.1.19). Catalysed by threonine dehydratase: Q9312_12660.
* (Gal)1 (GlcNAc)2 (S)1 <=> (Gal)1 (GlcNAc)1 (S)1. G13074 + H2O <=> G01391 + N-Acetyl-D-glucosamine (R07809, EC 3.2.1.52). Catalysed by hexosaminidase: Q9312_15645.
* (Gal)1 (GlcNAc)2 (S)2 <=> (Gal)1 (GlcNAc)1 (S)1. G13073 + H2O <=> G01391 + N-Acetyl-D-glucosamine 6-sulfate (R07810, EC 3.2.1.52). Catalysed by hexosaminidase: Q9312_15645.
* L-Tryptophan <=> 7-Chloro-L-tryptophan. L-Tryptophan + FADH2 + Cl- + Oxygen + H+ <=> 7-Chloro-L-tryptophan + FAD + 2 H2O (R09570, EC 1.14.19.9). Catalysed by tryptophan 7-halogenase: Q9312_15630, Q9312_15640.
* Ammonia <=> L-Glutamine. ATP + L-Glutamate + Ammonia <=> ADP + Orthophosphate + L-Glutamine (R00253, EC 6.3.1.2). Catalysed by glutamine synthetase: glnA (Q9312_13605).
* (2R)-3-Sulfolactate <=> 3-Sulfopyruvate. (2R)-3-Sulfolactate + NAD+ <=> 3-Sulfopyruvate + NADH + H+ (R07136, EC 1.1.1.37). Catalysed by malate dehydrogenase: Q9312_14400.
* Sedoheptulose 7-phosphate <=> D-glycero-beta-D-manno-Heptose 7-phosphate (R05645, EC 5.3.1.28). Catalysed by D-sedoheptulose 7-phosphate isomerase: Q9312_07170.
* Propanoyl-CoA <=> Propenoyl-CoA. Electron-transferring flavoprotein + Propanoyl-CoA <=> Reduced electron-transferring flavoprotein + Propenoyl-CoA (R04432, EC 1.3.8.1). Catalysed by butyryl-CoA dehydrogenase: Q9312_04930.
* Acetoacetate <=> (R)-3-Hydroxybutanoate. (R)-3-Hydroxybutanoate + NAD+ <=> Acetoacetate + NADH + H+ (R01361, EC 1.1.1.30). Catalysed by 3-hydroxybutyrate dehydrogenase: Q9312_01215.
* 4'-Dephosphorylated 1-PEtN-KDO-lipid A <=> H. pylori KDO-lipid A. 4'-Dephosphorylated 1-PEtN-KDO-lipid A + H2O <=> H. pylori KDO-lipid A + (R)-3-(Tetradecanoyloxy)hexadecanoic acid (R12204, EC 3.1.1.-). Catalysed by lipid A 3-O-deacylase: Q9312_02415.
* L-Serine <=> Pyruvate. L-Serine <=> Pyruvate + Ammonia (R00220, EC 4.3.1.17, 4.3.1.19). Catalysed by L-serine dehydratase: Q9312_04280; threonine dehydratase: Q9312_12660.
* 8-Amino-7-(carboxyamino)nonanoate <=> Dethiobiotin. 8-Amino-7-(carboxyamino)nonanoate + ATP <=> Dethiobiotin + ADP + Orthophosphate (R12934, EC 6.3.3.3). Catalysed by dethiobiotin synthetase: bioD.
* L-Histidine <=> Hercynine. L-Histidine + 3 S-Adenosyl-L-methionine + H+ <=> Hercynine + 3 S-Adenosyl-L-homocysteine (R01169, EC 2.1.1.44). Catalysed by L-histidine Nalpha-methyltransferase: egtD (Q9312_16995).
* 1D-myo-Inositol 3-phosphate <=> myo-Inositol. 1D-myo-Inositol 3-phosphate + H2O <=> myo-Inositol + Orthophosphate (R01187, EC 3.1.3.25). Catalysed by myo-inositol-1(or 4)-monophosphatase: Q9312_01460.
* UDP-alpha-D-galactose <=> UDP-glucose. UDP-glucose <=> UDP-alpha-D-galactose (R00291, EC 5.1.3.2). Catalysed by UDP-glucose 4-epimerase: galE (Q9312_18855).
* sn-Glycerol 3-phosphate <=> 1-Acyl-sn-glycerol 3-phosphate. sn-Glycerol 3-phosphate + Acyl-CoA <=> 1-Acyl-sn-glycerol 3-phosphate + CoA (R00851, EC 2.3.1.15). Catalysed by glycerol-3-phosphate O-acyltransferase: plsB (Q9312_14455).
* 1-Acyl-sn-glycerol 3-phosphate <=> Phosphatidate. Phosphatidate + CoA <=> 1-Acyl-sn-glycerol 3-phosphate + Acyl-CoA (R02241, EC 2.3.1.51). Catalysed by 1-acyl-sn-glycerol-3-phosphate acyltransferase: Q9312_03890.
* (S)-1-Pyrroline-5-carboxylate <=> L-Proline. L-Proline + NAD+ <=> (S)-1-Pyrroline-5-carboxylate + NADH + H+ (R01248, EC 1.5.1.2). Catalysed by pyrroline-5-carboxylate reductase: proC.
* Sedoheptulose 7-phosphate <=> D-glycero-alpha-D-manno-Heptose 7-phosphate (R09769, EC 5.3.1.28). Catalysed by D-sedoheptulose 7-phosphate isomerase: Q9312_07170.
* 3-(Methylthio)propanoyl-CoA <=> 3-(Methylthio)acryloyl-CoA. 3-(Methylthio)propanoyl-CoA + Acceptor <=> 3-(Methylthio)acryloyl-CoA + Reduced acceptor (R11130, EC 1.3.99.41). Catalysed by 3-(methylsulfanyl)propanoyl-CoA dehydrogenase: Q9312_00565, Q9312_03315.
* Prephenate <=> 3-(4-Hydroxyphenyl)pyruvate. Prephenate + NAD+ <=> 3-(4-Hydroxyphenyl)pyruvate + CO2 + NADH + H+ (R01728, EC 1.3.1.12). Catalysed by chorismate mutase / prephenate dehydrogenase: tyrA.
* Succinate semialdehyde <=> Succinate. Succinate semialdehyde + NAD+ + H2O <=> Succinate + NADH + H+ (R00713, EC 1.2.1.16). Catalysed by succinate-semialdehyde dehydrogenase / glutarate-semialdehyde dehydrogenase: Q9312_13670.
* Succinate semialdehyde <=> Succinate. Succinate semialdehyde + NADP+ + H2O <=> Succinate + NADPH + H+ (R00714, EC 1.2.1.16, 1.2.1.79). Catalysed by succinate-semialdehyde dehydrogenase / glutarate-semialdehyde dehydrogenase: Q9312_13670.
* L-Ornithine <=> D-Ornithine (R00672, EC 5.1.1.10). Catalysed by amino-acid racemase: Q9312_09760.
* L-Arogenate <=> L-Phenylalanine. L-Arogenate <=> L-Phenylalanine + H2O + CO2 (R00691, EC 4.2.1.51). Catalysed by chorismate mutase / prephenate dehydratase: pheA.
* Hexadecanoic acid <=> Palmitoyl-CoA. ATP + Hexadecanoic acid + CoA <=> AMP + Palmitoyl-CoA + Diphosphate (R01280, EC 6.2.1.3). Catalysed by long-chain-fatty-acid---CoA ligase: fadD (Q9312_02320).
* Ubiquinone + NADH + H+ => Ubiquinol + NAD+. Ubiquinone + NADH + H+ + 4 H+ <=> Ubiquinol + NAD+ + 4 H+ (R11945, EC 7.1.1.2). Catalysed by NADH-quinone oxidoreductase subunit A: ndhC (Q9312_14920); NADH-quinone oxidoreductase subunit B: Q9312_14925; NADH-quinone oxidoreductase subunit C: Q9312_14930; NADH-quinone oxidoreductase subunit D: Q9312_14935; NADH-quinone oxidoreductase subunit E: Q9312_14940; NADH-quinone oxidoreductase subunit F: nuoF (Q9312_14945); NADH-quinone oxidoreductase subunit G: nuoG (Q9312_14950); NADH-quinone oxidoreductase subunit H: nuoH (Q9312_14955); NADH-quinone oxidoreductase subunit I: nuoI (Q9312_14960); NADH-quinone oxidoreductase subunit J: Q9312_14965; NADH-quinone oxidoreductase subunit K: nuoK (Q9312_14970); NADH-quinone oxidoreductase subunit L: nuoL (Q9312_14975); NADH-quinone oxidoreductase subunit M: Q9312_14980; NADH-quinone oxidoreductase subunit N: nuoN (Q9312_14985).
* D-Ribose 5-phosphate <=> 5-Phospho-alpha-D-ribose 1-diphosphate. ATP + D-Ribose 5-phosphate <=> AMP + 5-Phospho-alpha-D-ribose 1-diphosphate (R01049, EC 2.7.6.1). Catalysed by ribose-phosphate pyrophosphokinase: Q9312_17820.
* 2-Oxoadipate <=> Glutaryl-CoA. 2-Oxoadipate + CoA + NAD+ <=> Glutaryl-CoA + CO2 + NADH + H+ (R01933, EC 1.2.1.-). Catalysed by dihydrolipoyl dehydrogenase: lpdA; 2-oxoglutarate dehydrogenase E2 component (dihydrolipoamide succinyltransferase): odhB.
* Cadaverine <=> N-Hydroxycadaverine. Cadaverine + FADH2 + Oxygen <=> N-Hydroxycadaverine + FAD + H2O (R13598, EC 1.14.13.-). Catalysed by putrescine/cadaverine/1,3-diaminopropane N-hydroxylase: Q9312_16115.
* Malonyl-[acyl-carrier protein] + Hexadecanoyl-[acp] <=> 3-Oxostearoyl-[acp]. Hexadecanoyl-[acp] + Malonyl-[acyl-carrier protein] <=> 3-Oxostearoyl-[acp] + Acyl-carrier protein + CO2 (R07762, EC 2.3.1.179, 2.3.1.41). Catalysed by 3-oxoacyl-[acyl-carrier-protein] synthase I: fabB; 3-oxoacyl-[acyl-carrier-protein] synthase II: fabF.
* 3-Oxostearoyl-[acp] <=> (3R)-3-Hydroxyoctadecanoyl-[acyl-carrier protein]. 3-Oxostearoyl-[acp] + NADPH + H+ <=> (3R)-3-Hydroxyoctadecanoyl-[acyl-carrier protein] + NADP+ (R07763, EC 1.1.1.100). Catalysed by 3-oxoacyl-[acyl-carrier protein] reductase: fabG, Q9312_05385, Q9312_09555.
* (3R)-3-Hydroxyoctadecanoyl-[acyl-carrier protein] <=> (2E)-Octadecenoyl-[acp]. (3R)-3-Hydroxyoctadecanoyl-[acyl-carrier protein] <=> (2E)-Octadecenoyl-[acp] + H2O (R07764, EC 2.3.1.-, 4.2.1.-). Catalysed by 3-hydroxyacyl-[acyl-carrier-protein] dehydratase: fabZ.
* Retinol <=> Retinal. Retinol + NAD+ <=> Retinal + NADH + H+ (R02124, EC 1.1.1.1). Catalysed by S-(hydroxymethyl)glutathione dehydrogenase / alcohol dehydrogenase: Q9312_00675.
* CoA <=> Acyl-carrier protein. CoA + Apo-[acyl-carrier protein] <=> Adenosine 3',5'-bisphosphate + Acyl-carrier protein (R01625, EC 2.7.8.7, 2.7.8.-). Catalysed by holo-[acyl-carrier protein] synthase: acpS (Q9312_06620); 4'-phosphopantetheinyl transferase: Q9312_19075.
* Acyl-carrier protein <=> Pantetheine 4'-phosphate. Acyl-carrier protein + H2O <=> Pantetheine 4'-phosphate + Apo-[acyl-carrier protein] (R01623, EC 3.1.4.14). Catalysed by acyl carrier protein phosphodiesterase: Q9312_15080.
* Pantetheine 4'-phosphate <=> Dephospho-CoA. Dephospho-CoA + H2O <=> Pantetheine 4'-phosphate + AMP (R03036, EC 3.6.1.9). Catalysed by nucleoside triphosphate diphosphatase: mazG (Q9312_06400).
* Acetoacetyl-CoA <=> Acetoacetate. Succinyl-CoA + Acetoacetate <=> Succinate + Acetoacetyl-CoA (R00410, EC 2.8.3.5). Catalysed by 3-oxoacid CoA-transferase subunit A: Q9312_04955; 3-oxoacid CoA-transferase subunit B: Q9312_04960.
* (S)-3-Hydroxybutanoyl-CoA <=> (R)-3-Hydroxybutanoyl-CoA (R03276, EC 5.1.2.3). Catalysed by 3-hydroxyacyl-CoA dehydrogenase / enoyl-CoA hydratase / 3-hydroxybutyryl-CoA epimerase: fadJ; 3-hydroxyacyl-CoA dehydrogenase / enoyl-CoA hydratase / 3-hydroxybutyryl-CoA epimerase / enoyl-CoA isomerase: fadB.
* (R)-3-Hydroxybutanoyl-CoA <=> Poly-beta-hydroxybutyrate. n (R)-3-Hydroxybutanoyl-CoA <=> Poly-beta-hydroxybutyrate + n CoA (R04254, EC 2.3.1.304). Catalysed by poly[(R)-3-hydroxyalkanoate] polymerase subunit PhaC: phaC (Q9312_15575).
* (R)-3-((R)-3-Hydroxybutanoyloxy)butanoate <=> (R)-3-Hydroxybutanoate. (R)-3-((R)-3-Hydroxybutanoyloxy)butanoate + H2O <=> 2 (R)-3-Hydroxybutanoate (R00048, EC 3.1.1.22). Catalysed by hydroxybutyrate-dimer hydrolase: Q9312_01210.
* Crotonoyl-CoA <=> Butanoyl-CoA. Butanoyl-CoA + NAD+ <=> Crotonoyl-CoA + NADH + H+ (R01171, EC 1.3.1.44). Catalysed by enoyl-[acyl-carrier protein] reductase / trans-2-enoyl-CoA reductase (NAD+): Q9312_06550.
* Propanoyl-CoA <=> 2-Methylacetoacetyl-CoA. Propanoyl-CoA + Acetyl-CoA <=> CoA + 2-Methylacetoacetyl-CoA (R00927, EC 2.3.1.16). Catalysed by acetyl-CoA acyltransferase: fadI, fadA.
* Propanoyl-CoA <=> Enzyme N6-(S-propyldihydrolipoyl)lysine. Propanoyl-CoA + Enzyme N6-(dihydrolipoyl)lysine <=> CoA + Enzyme N6-(S-propyldihydrolipoyl)lysine (R10998, EC 2.3.1.168). Catalysed by 2-oxoisovalerate dehydrogenase E2 component (dihydrolipoyl transacylase): Q9312_03610.
* L-Glutamate <=> L-Glutamine. L-Glutamine + H2O <=> L-Glutamate + Ammonia (R00256, EC 3.5.1.2, 6.3.5.5). Catalysed by glutaminase: glsB (Q9312_15760); carbamoyl-phosphate synthase large subunit: carB; carbamoyl-phosphate synthase small subunit: carA.
* 2-Oxoglutaramate <=> 2-Oxoglutarate. 2-Oxoglutaramate + H2O <=> 2-Oxoglutarate + Ammonia (R00269, EC 3.5.1.3). Catalysed by omega-amidase: Q9312_18270.
* L-Glutamate <=> D-Glutamate (R00260, EC 5.1.1.3). Catalysed by glutamate racemase: murI (Q9312_12875).
* 2-Oxoglutarate <=> L-Glutamate. 2 L-Glutamate + NADP+ <=> L-Glutamine + 2-Oxoglutarate + NADPH + H+ (R00114, EC 1.4.1.13). Catalysed by glutamate synthase (NADPH) large chain: gltB; glutamate synthase (NADPH) small chain: Q9312_17910.
* L-Glutamate <=> (S)-1-Pyrroline-5-carboxylate. (S)-1-Pyrroline-5-carboxylate + NAD+ + 2 H2O <=> L-Glutamate + NADH + H+ (R00707, EC 1.2.1.88). Catalysed by RHH-type transcriptional regulator, proline utilization regulon repressor / proline dehydrogenase / delta 1-pyrroline-5-carboxylate dehydrogenase: putA.
* 2-Oxoglutarate <=> L-Glutamate. L-Glutamate + NAD+ + H2O <=> 2-Oxoglutarate + Ammonia + NADH + H+ (R00243, EC 1.4.1.2). Catalysed by glutamate dehydrogenase: Q9312_00670.
* (4R)-4-Hydroxy-2-oxoglutarate <=> L-erythro-4-Hydroxyglutamate. L-erythro-4-Hydroxyglutamate + 2-Oxoglutarate <=> (4R)-4-Hydroxy-2-oxoglutarate + L-Glutamate (R05052, EC 2.6.1.1). Catalysed by aspartate aminotransferase: Q9312_06850; aspartate aminotransferase: Q9312_18635.
* L-erythro-4-Hydroxyglutamate <=> L-1-Pyrroline-3-hydroxy-5-carboxylate. L-1-Pyrroline-3-hydroxy-5-carboxylate + NAD+ + 2 H2O <=> L-erythro-4-Hydroxyglutamate + NADH + H+ (R04444, EC 1.2.1.88). Catalysed by RHH-type transcriptional regulator, proline utilization regulon repressor / proline dehydrogenase / delta 1-pyrroline-5-carboxylate dehydrogenase: putA.
* L-erythro-4-Hydroxyglutamate <=> L-1-Pyrroline-3-hydroxy-5-carboxylate. L-1-Pyrroline-3-hydroxy-5-carboxylate + NADP+ + 2 H2O <=> L-erythro-4-Hydroxyglutamate + NADPH + H+ (R04445, EC 1.2.1.88). Catalysed by RHH-type transcriptional regulator, proline utilization regulon repressor / proline dehydrogenase / delta 1-pyrroline-5-carboxylate dehydrogenase: putA.
* L-erythro-4-Hydroxyglutamate <=> L-4-Hydroxyglutamate semialdehyde. L-erythro-4-Hydroxyglutamate + NADH + H+ <=> L-4-Hydroxyglutamate semialdehyde + NAD+ + H2O (R05051, EC 1.2.1.88). Catalysed by RHH-type transcriptional regulator, proline utilization regulon repressor / proline dehydrogenase / delta 1-pyrroline-5-carboxylate dehydrogenase: putA.
* (4R)-4-Hydroxy-2-oxoglutarate <=> L-erythro-4-Hydroxyglutamate. D-Aspartate + (4R)-4-Hydroxy-2-oxoglutarate <=> Oxaloacetate + L-erythro-4-Hydroxyglutamate (R05053, EC 2.6.1.21). Catalysed by D-alanine transaminase: Q9312_15210.
* Glycine <=> L-2-Amino-3-oxobutanoic acid. Acetyl-CoA + Glycine <=> CoA + L-2-Amino-3-oxobutanoic acid (R00371, EC 2.3.1.29). Catalysed by glycine C-acetyltransferase: Q9312_14415.
* Glycine <=> L-Threonine. L-Threonine <=> Glycine + Acetaldehyde (R00751, EC 4.1.2.48). Catalysed by threonine aldolase: ltaE (Q9312_02405).
* L-Threonine <=> L-2-Amino-3-oxobutanoic acid. L-Threonine + NAD+ <=> L-2-Amino-3-oxobutanoic acid + NADH + H+ (R01465, EC 1.1.1.103). Catalysed by threonine 3-dehydrogenase: tdh (Q9312_14420).
* alpha-Aminopropiononitrile <=> Alanine. alpha-Aminopropiononitrile + 2 H2O <=> Alanine + Ammonia (R03542, EC 3.5.5.1). Catalysed by nitrilase: Q9312_11915.
* gamma-Amino-gamma-cyanobutanoate <=> Glutamate. gamma-Amino-gamma-cyanobutanoate + 2 H2O <=> Glutamate + Ammonia (R01887, EC 3.5.5.1). Catalysed by nitrilase: Q9312_11915.
* L-Aspartate <=> N-Acetyl-L-aspartate. N-Acetyl-L-aspartate + H2O <=> Acetate + L-Aspartate (R00488, EC 3.5.1.15). Catalysed by aspartoacylase: Q9312_17855.
* Acetate <=> Acetyl adenylate. ATP + Acetate <=> Diphosphate + Acetyl adenylate (R00316, EC 6.2.1.1). Catalysed by acetyl-CoA synthetase: acs.
* Acetyl adenylate <=> Acetyl-CoA. Acetyl adenylate + CoA <=> AMP + Acetyl-CoA (R00236, EC 6.2.1.1). Catalysed by acetyl-CoA synthetase: acs.
* Acetyl phosphate <=> Acetate. Acetyl phosphate + H2O <=> Acetate + Orthophosphate (R00317, EC 3.6.1.7). Catalysed by acylphosphatase: Q9312_06190.
* Pyruvate <=> (R)-Lactate. (R)-Lactate + NAD+ <=> Pyruvate + NADH + H+ (R00704, EC 1.1.1.28). Catalysed by D-lactate dehydrogenase: Q9312_14520.
* Pyruvate <=> L-Cysteine. L-Cysteine + H2O <=> Hydrogen sulfide + Pyruvate + Ammonia (R00782, EC 4.4.1.1). Catalysed by cystathionine gamma-lyase: Q9312_04685, Q9312_17495.
* L-Cystine <=> Thiocysteine. L-Cystine + H2O <=> Pyruvate + Ammonia + Thiocysteine (R02408, EC 4.4.1.1). Catalysed by cystathionine gamma-lyase: Q9312_04685, Q9312_17495.
* L-Cysteate <=> 3-Sulfopyruvate. L-Cysteate + 2-Oxoglutarate <=> 3-Sulfopyruvate + L-Glutamate (R02433, EC 2.6.1.1). Catalysed by aspartate aminotransferase: Q9312_06850; aspartate aminotransferase: Q9312_18635.
* Pyruvate <=> D-Alanine. D-Alanine + 2-Oxoglutarate <=> Pyruvate + D-Glutamate (R01148, EC 2.6.1.21). Catalysed by D-alanine transaminase: Q9312_15210.
* D-Alanine <=> D-Alanyl-D-alanine. ATP + 2 D-Alanine <=> ADP + Orthophosphate + D-Alanyl-D-alanine (R01150, EC 6.3.2.4). Catalysed by D-alanine-D-alanine ligase: Q9312_07090.
* Pyruvate <=> D-Alanine. D-Amino acid + Pyruvate <=> 2-Oxo acid + D-Alanine (R01344, EC 2.6.1.21). Catalysed by D-alanine transaminase: Q9312_15210.
* Pyruvate <=> Mercaptopyruvate. Mercaptopyruvate + Thioredoxin <=> Hydrogen sulfide + Pyruvate + Thioredoxin disulfide (R03105, EC 2.8.1.2). Catalysed by thiosulfate/3-mercaptopyruvate sulfurtransferase: Q9312_04725.
* L-Cysteine <=> D-Cysteine (R00903, EC 5.1.1.10). Catalysed by amino-acid racemase: Q9312_09760.
* 3-Sulfinylpyruvate <=> 3-Sulfino-L-alanine. 3-Sulfino-L-alanine + 2-Oxoglutarate <=> 3-Sulfinylpyruvate + L-Glutamate (R02619, EC 2.6.1.1). Catalysed by aspartate aminotransferase: Q9312_06850; aspartate aminotransferase: Q9312_18635.
* L-Cysteine + [Enzyme]-cysteine <=> [Enzyme]-S-sulfanylcysteine. [Enzyme]-cysteine + L-Cysteine <=> [Enzyme]-S-sulfanylcysteine + L-Alanine (R07460, EC 2.8.1.7). Catalysed by cysteine desulfurase: Q9312_01475.
* Mercaptopyruvate <=> L-Cysteine. L-Cysteine + 2-Oxoglutarate <=> Mercaptopyruvate + Glutamate (R00896, EC 2.6.1.1). Catalysed by aspartate aminotransferase: Q9312_06850; aspartate aminotransferase: Q9312_18635.
* Phosphoenolpyruvate <=> Pyruvate. Nucleoside triphosphate + Pyruvate <=> NDP + Phosphoenolpyruvate (R02320, EC 2.7.1.40). Catalysed by pyruvate kinase: pyk.
* Oxaloacetate <=> L-Aspartate. L-Aspartate + H2O + Oxygen <=> Oxaloacetate + Ammonia + Hydrogen peroxide (R00357, EC 1.4.3.16). Catalysed by L-aspartate oxidase: nadB.
* Oxaloacetate <=> Pyruvate. Oxaloacetate + 2 Sodium cation <=> Pyruvate + CO2 + 2 Sodium cation (R12212, EC 7.2.4.2). Catalysed by oxaloacetate decarboxylase (Na+ extruding) subunit alpha: oadA (Q9312_03335); oxaloacetate decarboxylase (Na+ extruding) subunit gamma: Q9312_03340; carboxybiotin decarboxylase: Q9312_03330.
* Glyoxylate <=> Glycolate. Glycolate + NAD+ <=> Glyoxylate + NADH + H+ (R00717, EC 1.1.1.29). Catalysed by glycerate dehydrogenase: Q9312_13045.
* 2-Oxoglutarate <=> Succinyl-CoA. 2-Oxoglutarate + CoA + NAD+ <=> Succinyl-CoA + CO2 + NADH + H+ (R08549, EC 1.2.1.105). Catalysed by 2-oxoglutarate dehydrogenase E1 component: Q9312_03450; dihydrolipoyl dehydrogenase: lpdA; 2-oxoglutarate dehydrogenase E2 component (dihydrolipoamide succinyltransferase): odhB.
* D-Glutamate <=> D-Glutamine. D-Glutamine + H2O <=> D-Glutamate + Ammonia (R01579, EC 3.5.1.2). Catalysed by glutaminase: glsB.
* L-Glutamine <=> D-Glutamine (R00579, EC 5.1.1.10). Catalysed by amino-acid racemase: Q9312_09760.
* 5'-Methylthioadenosine <=> 5'-S-Methyl-5'-thioinosine. 5'-Methylthioadenosine + H2O <=> 5'-S-Methyl-5'-thioinosine + Ammonia (R09660, EC 3.5.4.31). Catalysed by 5-methylthioadenosine/S-adenosylhomocysteine deaminase: Q9312_18650.
* 5'-S-Methyl-5'-thioinosine <=> S-Methyl-5-thio-D-ribose 1-phosphate. 5'-S-Methyl-5'-thioinosine + Orthophosphate <=> Hypoxanthine + S-Methyl-5-thio-D-ribose 1-phosphate (R09668, EC 2.4.2.44). Catalysed by 5'-methylthioinosine phosphorylase: Q9312_07960.
* 2-Methylpropanoyl-CoA <=> 2-Methylprop-2-enoyl-CoA. 2-Methylpropanoyl-CoA + Acceptor <=> 2-Methylprop-2-enoyl-CoA + Reduced acceptor (R02661, EC 1.3.8.1, 1.3.8.7). Catalysed by butyryl-CoA dehydrogenase: Q9312_04930; acyl-CoA dehydrogenase: Q9312_05110, Q9312_13215.
* 2-Methylprop-2-enoyl-CoA <=> (S)-3-Hydroxyisobutyryl-CoA. 2-Methylprop-2-enoyl-CoA + H2O <=> (S)-3-Hydroxyisobutyryl-CoA (R04224, EC 4.2.1.17). Catalysed by 3-hydroxyacyl-CoA dehydrogenase / enoyl-CoA hydratase / 3-hydroxybutyryl-CoA epimerase: fadJ; 3-hydroxyacyl-CoA dehydrogenase / enoyl-CoA hydratase / 3-hydroxybutyryl-CoA epimerase / enoyl-CoA isomerase: fadB.
* 2-Methylpropanoyl-CoA <=> [Dihydrolipoyllysine-residue (2-methylpropanoyl)transferase] S-(2-methylpropanoyl)dihydrolipoyllysine. 2-Methylpropanoyl-CoA + Enzyme N6-(dihydrolipoyl)lysine <=> CoA + [Dihydrolipoyllysine-residue (2-methylpropanoyl)transferase] S-(2-methylpropanoyl)dihydrolipoyllysine (R02662, EC 2.3.1.168). Catalysed by 2-oxoisovalerate dehydrogenase E2 component (dihydrolipoyl transacylase): Q9312_03610.
* (9Z,12Z,15Z)-Octadecatrienoic acid <=> Phosphatidylcholine. Phosphatidylcholine + H2O <=> 1-Acyl-sn-glycero-3-phosphocholine + (9Z,12Z,15Z)-Octadecatrienoic acid (R07859, EC 3.1.1.4). Catalysed by phospholipase A1/A2: Q9312_13755.
* (9Z,12Z,15Z)-Octadecatrienoic acid <=> Phosphatidylcholine. Phosphatidylcholine + H2O <=> 2-Acyl-sn-glycero-3-phosphocholine + (9Z,12Z,15Z)-Octadecatrienoic acid (R07860, EC 3.1.1.32). Catalysed by phospholipase A1/A2: Q9312_13755.
* Phenylpyruvate <=> 2-Hydroxyphenylacetate. Phenylpyruvate + Oxygen <=> 2-Hydroxyphenylacetate + CO2 (R01372, EC 1.13.11.27). Catalysed by 4-hydroxyphenylpyruvate dioxygenase: hppD.
* D-Phenylalanine <=> Phenylpyruvate. D-Phenylalanine + 2-Oxoglutarate <=> Phenylpyruvate + D-Glutamate (R01582, EC 2.6.1.21). Catalysed by D-alanine transaminase: Q9312_15210.

This pathway is Metabolic pathways - Pleionea litopenaei.
KEGG pathway plei01100
